Pathway: Metabolic pathways - Burkholderia multivorans ATCC 17616 (JGI) (part 3 of 10)
KEGG pathway bmu01100
Organism: Burkholderia multivorans ATCC 17616 (JGI) (Prokaryotes > Bacteria > Betaproteobacteria > Burkholderia)
Projected from a reference pathway through KEGG orthologs, so not all of it need apply to this organism.

## Benzoate degradation, benzoate => catechol / methylbenzoate => methylcatechol (module M00551, complete in this genome)
5. New starting compound: o-Toluate <=> 1,2-Dihydroxy-6-methylcyclohexa-3,5-dienecarboxylate. o-Toluate + Oxygen + NADH + H+ <=> 1,2-Dihydroxy-6-methylcyclohexa-3,5-dienecarboxylate + NAD+ (R05428, EC 1.14.12.-). Catalysed by benzoate/toluate 1,2-dioxygenase subunit alpha: Bmul_3238; benzoate/toluate 1,2-dioxygenase subunit beta: Bmul_3239; benzoate/toluate 1,2-dioxygenase reductase component: Bmul_3240.
6. 1,2-Dihydroxy-6-methylcyclohexa-3,5-dienecarboxylate <=> 2,3-Dihydroxytoluene. 1,2-Dihydroxy-6-methylcyclohexa-3,5-dienecarboxylate + NAD+ <=> 2,3-Dihydroxytoluene + NADH + CO2 + H+ (R05314, EC 1.3.1.68). Catalysed by dihydroxycyclohexadiene carboxylate dehydrogenase: Bmul_3241.
7. New starting compound: m-Methylbenzoate <=> 1,6-Dihydroxy-5-methylcyclohexa-2,4-dienecarboxylate. m-Methylbenzoate + NADH + Oxygen + H+ <=> 1,6-Dihydroxy-5-methylcyclohexa-2,4-dienecarboxylate + NAD+ (R05665, EC 1.14.12.-). Catalysed by benzoate/toluate 1,2-dioxygenase subunit alpha: Bmul_3238; benzoate/toluate 1,2-dioxygenase subunit beta: Bmul_3239; benzoate/toluate 1,2-dioxygenase reductase component: Bmul_3240.
8. 1,6-Dihydroxy-5-methylcyclohexa-2,4-dienecarboxylate <=> 2,3-Dihydroxytoluene. 1,6-Dihydroxy-5-methylcyclohexa-2,4-dienecarboxylate + NAD+ <=> 2,3-Dihydroxytoluene + CO2 + NADH + H+ (R05309, EC 1.3.1.-). Catalysed by dihydroxycyclohexadiene carboxylate dehydrogenase: Bmul_3241.

## PreQ1 biosynthesis, GTP => 7-Aminomethyl-7-deazaguanine (module M00988, complete in this genome)
1. GTP <=> Formamidopyrimidine nucleoside triphosphate. Reaction R00428 (Bmul_5291, Bmul_5834, Bmul_4819), as in step 1 of module M00126.
2. Formamidopyrimidine nucleoside triphosphate <=> 2,5-Diaminopyrimidine nucleoside triphosphate. Reaction R05046 (Bmul_5291, Bmul_5834, Bmul_4819), as in step 2 of module M00126.
3. 2,5-Diaminopyrimidine nucleoside triphosphate <=> 2,5-Diamino-6-(5'-triphosphoryl-3',4'-trihydroxy-2'-oxopentyl)-amino-4-oxopyrimidine. Reaction R05048 (Bmul_5291, Bmul_5834, Bmul_4819), as in step 3 of module M00126.
4. 2,5-Diamino-6-(5'-triphosphoryl-3',4'-trihydroxy-2'-oxopentyl)-amino-4-oxopyrimidine <=> 7,8-Dihydroneopterin 3'-triphosphate. Reaction R04639 (Bmul_5291, Bmul_5834, Bmul_4819), as in step 4 of module M00126.
5. 7,8-Dihydroneopterin 3'-triphosphate <=> 6-Carboxy-5,6,7,8-tetrahydropterin. 7,8-Dihydroneopterin 3'-triphosphate + H2O <=> 6-Carboxy-5,6,7,8-tetrahydropterin + Acetaldehyde + Triphosphate (R09959, EC 4.1.2.50). Catalysed by 6-pyruvoyltetrahydropterin/6-carboxytetrahydropterin synthase: Bmul_3114.
6. 6-Carboxy-5,6,7,8-tetrahydropterin <=> 7-Carboxy-7-carbaguanine. 6-Carboxy-5,6,7,8-tetrahydropterin <=> 7-Carboxy-7-carbaguanine + Ammonia (R10002, EC 4.3.99.3). Catalysed by 7-carboxy-7-deazaguanine synthase: Bmul_3115.
7. 7-Carboxy-7-carbaguanine <=> 7-Cyano-7-carbaguanine. 2 ATP + Ammonia + 7-Carboxy-7-carbaguanine <=> 2 AMP + 2 Diphosphate + 7-Cyano-7-carbaguanine (R09978, EC 6.3.4.20). Catalysed by 7-cyano-7-deazaguanine synthase: Bmul_3116.
8. 7-Cyano-7-carbaguanine <=> 7-Aminomethyl-7-carbaguanine. 7-Aminomethyl-7-carbaguanine + 2 NADP+ <=> 7-Cyano-7-carbaguanine + 2 NADPH + 2 H+ (R07605, EC 1.7.1.13). Catalysed by 7-cyano-7-deazaguanine reductase: Bmul_0561.

## Shikimate pathway, phosphoenolpyruvate + erythrose-4P => chorismate (module M00022, complete in this genome)
1. Phosphoenolpyruvate + D-Erythrose 4-phosphate <=> 2-Dehydro-3-deoxy-D-arabino-heptonate 7-phosphate. Phosphoenolpyruvate + D-Erythrose 4-phosphate + H2O <=> 2-Dehydro-3-deoxy-D-arabino-heptonate 7-phosphate + Orthophosphate (R01826, EC 2.5.1.54). Catalysed by 3-deoxy-7-phosphoheptulonate synthase: Bmul_2646, Bmul_3232.
2. 2-Dehydro-3-deoxy-D-arabino-heptonate 7-phosphate <=> 3-Dehydroquinate. 2-Dehydro-3-deoxy-D-arabino-heptonate 7-phosphate <=> 3-Dehydroquinate + Orthophosphate (R03083, EC 4.2.3.4). Catalysed by 3-dehydroquinate synthase: Bmul_0296.
3. 3-Dehydroquinate <=> 3-Dehydroshikimate. 3-Dehydroquinate <=> 3-Dehydroshikimate + H2O (R03084, EC 4.2.1.10). Catalysed by 3-dehydroquinate dehydratase II: Bmul_2778, Bmul_3419.
4. 3-Dehydroshikimate <=> Shikimate. Shikimate + NADP+ <=> 3-Dehydroshikimate + NADPH + H+ (R02413, EC 1.1.1.25). Catalysed by shikimate dehydrogenase: Bmul_2772, Bmul_6127.
5. Shikimate <=> Shikimate 3-phosphate. ATP + Shikimate <=> ADP + Shikimate 3-phosphate (R02412, EC 2.7.1.71). Catalysed by shikimate kinase: Bmul_0295.
6. Shikimate 3-phosphate <=> 5-O-(1-Carboxyvinyl)-3-phosphoshikimate. Phosphoenolpyruvate + Shikimate 3-phosphate <=> Orthophosphate + 5-O-(1-Carboxyvinyl)-3-phosphoshikimate (R03460, EC 2.5.1.19). Catalysed by 3-phosphoshikimate 1-carboxyvinyltransferase: Bmul_2259.
7. 5-O-(1-Carboxyvinyl)-3-phosphoshikimate <=> Chorismate. 5-O-(1-Carboxyvinyl)-3-phosphoshikimate <=> Chorismate + Orthophosphate (R01714, EC 4.2.3.5). Catalysed by chorismate synthase: Bmul_1789.

## Betaine degradation, bacteria, betaine => pyruvate (module M00975, complete in this genome)
1. Betaine <=> N,N-Dimethylglycine. Betaine + NADH + H+ + Oxygen <=> N,N-Dimethylglycine + NAD+ + Formaldehyde + H2O (R13016, EC 1.14.13.251). Catalysed by glycine betaine monooxygenase A: Bmul_3553; glycine betaine monooxygenase B: Bmul_3554.
2. N,N-Dimethylglycine <=> Sarcosine. N,N-Dimethylglycine + 2 Oxidized ferredoxin + H2O <=> Sarcosine + Formaldehyde + 2 Reduced ferredoxin + 2 H+ (R13028, EC 1.5.7.3). Catalysed by N,N-dimethylglycine/sarcosine dehydrogenase: Bmul_3549; N,N-dimethylglycine/sarcosine dehydrogenase ferredoxin subunit: Bmul_3550; N,N-dimethylglycine/sarcosine catabolism electron transfer flavoprotein subunit alpha: Bmul_3551; N,N-dimethylglycine/sarcosine catabolism electron transfer flavoprotein subunit beta: Bmul_3552.
3. Sarcosine <=> Glycine. Sarcosine + H2O + Oxygen <=> Glycine + Formaldehyde + Hydrogen peroxide (R00610, EC 1.5.3.1). Catalysed by sarcosine oxidase, subunit alpha: Bmul_3506; sarcosine oxidase, subunit beta: Bmul_3504; sarcosine oxidase, subunit delta: Bmul_3505; sarcosine oxidase, subunit gamma: Bmul_3507. Alternatively: Sarcosine + Tetrahydrofolate + Oxygen <=> Glycine + 5,10-Methylenetetrahydrofolate + Hydrogen peroxide (R12967, EC 1.5.3.24). Catalysed by sarcosine oxidase, subunit alpha: Bmul_3506; sarcosine oxidase, subunit beta: Bmul_3504; sarcosine oxidase, subunit delta: Bmul_3505; sarcosine oxidase, subunit gamma: Bmul_3507. Alternatively: Sarcosine + 2 Oxidized ferredoxin + H2O <=> Glycine + Formaldehyde + 2 Reduced ferredoxin + 2 H+ (R13029, EC 1.5.7.3). Catalysed by N,N-dimethylglycine/sarcosine dehydrogenase: Bmul_3549; N,N-dimethylglycine/sarcosine dehydrogenase ferredoxin subunit: Bmul_3550; N,N-dimethylglycine/sarcosine catabolism electron transfer flavoprotein subunit alpha: Bmul_3551; N,N-dimethylglycine/sarcosine catabolism electron transfer flavoprotein subunit beta: Bmul_3552.
4. Glycine <=> L-Serine. 5,10-Methylenetetrahydrofolate + Glycine + H2O <=> Tetrahydrofolate + L-Serine (R00945, EC 2.1.2.1). Catalysed by glycine hydroxymethyltransferase: Bmul_2581, Bmul_3546.
5. L-Serine <=> Pyruvate. L-Serine <=> Pyruvate + Ammonia (R00220, EC 4.3.1.17, 4.3.1.19). Catalysed by L-serine dehydratase: Bmul_0139, Bmul_3503; threonine dehydratase: Bmul_0562, Bmul_1325, Bmul_6145.

## UDP-MurNAc biosynthesis, Fru-6P => UDP-MurNAc (module M00995, complete in this genome)
1. D-Fructose 6-phosphate <=> D-Glucosamine 6-phosphate. L-Glutamine + D-Fructose 6-phosphate <=> L-Glutamate + D-Glucosamine 6-phosphate (R00768, EC 2.6.1.16). Catalysed by glutamine---fructose-6-phosphate transaminase (isomerizing): Bmul_0480, Bmul_2503, Bmul_2977, Bmul_4486, Bmul_5170.
2. D-Glucosamine 6-phosphate <=> alpha-D-Glucosamine 1-phosphate. alpha-D-Glucosamine 1-phosphate <=> D-Glucosamine 6-phosphate (R02060, EC 5.4.2.10). Catalysed by phosphoglucosamine mutase: Bmul_2021.
3. alpha-D-Glucosamine 1-phosphate <=> N-Acetyl-alpha-D-glucosamine 1-phosphate. Acetyl-CoA + alpha-D-Glucosamine 1-phosphate <=> CoA + N-Acetyl-alpha-D-glucosamine 1-phosphate (R05332, EC 2.3.1.157). Catalysed by bifunctional UDP-N-acetylglucosamine pyrophosphorylase / glucosamine-1-phosphate N-acetyltransferase: Bmul_2976.
4. N-Acetyl-alpha-D-glucosamine 1-phosphate <=> UDP-N-acetyl-alpha-D-glucosamine. UTP + N-Acetyl-alpha-D-glucosamine 1-phosphate <=> Diphosphate + UDP-N-acetyl-alpha-D-glucosamine (R00416, EC 2.7.7.23). Catalysed by bifunctional UDP-N-acetylglucosamine pyrophosphorylase / glucosamine-1-phosphate N-acetyltransferase: Bmul_2976.
5. UDP-N-acetyl-alpha-D-glucosamine <=> UDP-N-acetyl-3-(1-carboxyvinyl)-D-glucosamine. Phosphoenolpyruvate + UDP-N-acetyl-alpha-D-glucosamine <=> UDP-N-acetyl-3-(1-carboxyvinyl)-D-glucosamine + Orthophosphate (R00660, EC 2.5.1.7). Catalysed by UDP-N-acetylglucosamine 1-carboxyvinyltransferase: Bmul_0326, Bmul_4229.
6. UDP-N-acetyl-3-(1-carboxyvinyl)-D-glucosamine <=> UDP-N-acetylmuramate. UDP-N-acetylmuramate + NAD+ <=> UDP-N-acetyl-3-(1-carboxyvinyl)-D-glucosamine + NADH + H+ (R03191, EC 1.3.1.98). Catalysed by UDP-N-acetylmuramate dehydrogenase: Bmul_0742. Alternatively: UDP-N-acetylmuramate + NADP+ <=> UDP-N-acetyl-3-(1-carboxyvinyl)-D-glucosamine + NADPH + H+ (R03192, EC 1.3.1.98). Catalysed by UDP-N-acetylmuramate dehydrogenase: Bmul_0742.

## Tryptophan biosynthesis, chorismate => tryptophan (module M00023, complete in this genome)
1. Chorismate <=> Anthranilate. Chorismate + Ammonia <=> Anthranilate + Pyruvate + H2O (R00985, EC 4.1.3.27). Catalysed by anthranilate synthase component I: Bmul_2860; anthranilate synthase component II: Bmul_2861. Alternatively: Chorismate + L-Glutamine <=> Anthranilate + Pyruvate + L-Glutamate (R00986, EC 4.1.3.27). Catalysed by anthranilate synthase component I: Bmul_2860; anthranilate synthase component II: Bmul_2861.
2. Anthranilate <=> N-(5-Phospho-D-ribosyl)anthranilate. N-(5-Phospho-D-ribosyl)anthranilate + Diphosphate <=> Anthranilate + 5-Phospho-alpha-D-ribose 1-diphosphate (R01073, EC 2.4.2.18). Catalysed by anthranilate phosphoribosyltransferase: Bmul_2862.
3. N-(5-Phospho-D-ribosyl)anthranilate <=> 1-(2-Carboxyphenylamino)-1-deoxy-D-ribulose 5-phosphate (R03509, EC 5.3.1.24). Catalysed by phosphoribosylanthranilate isomerase: Bmul_4623.
4. 1-(2-Carboxyphenylamino)-1-deoxy-D-ribulose 5-phosphate <=> Indoleglycerol phosphate. 1-(2-Carboxyphenylamino)-1-deoxy-D-ribulose 5-phosphate <=> Indoleglycerol phosphate + CO2 + H2O (R03508, EC 4.1.1.48). Catalysed by indole-3-glycerol phosphate synthase: Bmul_2863.
5. Indoleglycerol phosphate <=> L-Tryptophan. L-Serine + Indoleglycerol phosphate <=> L-Tryptophan + D-Glyceraldehyde 3-phosphate + H2O (R02722, EC 4.2.1.20). Catalysed by tryptophan synthase alpha chain: Bmul_4620; tryptophan synthase beta chain: Bmul_4622.

## Ornithine biosynthesis, glutamate => ornithine (module M00028, complete in this genome)
1. L-Glutamate <=> N-Acetyl-L-glutamate. Acetyl-CoA + L-Glutamate <=> CoA + N-Acetyl-L-glutamate (R00259, EC 2.3.1.1). Catalysed by amino-acid N-acetyltransferase: Bmul_5712, Bmul_6298; glutamate N-acetyltransferase / amino-acid N-acetyltransferase: Bmul_2826; amino-acid N-acetyltransferase: Bmul_1115.
2. N-Acetyl-L-glutamate <=> N-Acetyl-L-glutamate 5-phosphate. ATP + N-Acetyl-L-glutamate <=> ADP + N-Acetyl-L-glutamate 5-phosphate (R02649, EC 2.7.2.8). Catalysed by acetylglutamate kinase: Bmul_3092.
3. N-Acetyl-L-glutamate 5-phosphate <=> N-Acetyl-L-glutamate 5-semialdehyde. N-Acetyl-L-glutamate 5-semialdehyde + Orthophosphate + NADP+ <=> N-Acetyl-L-glutamate 5-phosphate + NADPH + H+ (R03443, EC 1.2.1.38). Catalysed by N-acetyl-gamma-glutamyl-phosphate reductase: Bmul_0217, Bmul_3527.
4. N-Acetyl-L-glutamate 5-semialdehyde <=> N-Acetylornithine. N-Acetylornithine + 2-Oxoglutarate <=> N-Acetyl-L-glutamate 5-semialdehyde + L-Glutamate (R02283, EC 2.6.1.11). Catalysed by acetylornithine/N-succinyldiaminopimelate aminotransferase: Bmul_0804.
5. N-Acetylornithine <=> L-Ornithine. N-Acetylornithine + H2O <=> Acetate + L-Ornithine (R00669, EC 3.5.1.16). Catalysed by acetylornithine deacetylase: Bmul_1326, Bmul_5407. Alternatively: N-Acetylornithine + L-Glutamate <=> L-Ornithine + N-Acetyl-L-glutamate (R02282, EC 2.3.1.35). Catalysed by glutamate N-acetyltransferase / amino-acid N-acetyltransferase: Bmul_2826.

## Pyrimidine degradation, uracil => beta-alanine, thymine => 3-aminoisobutanoate (module M00046, complete in this genome)
1. Uracil <=> 5,6-Dihydrouracil. 5,6-Dihydrouracil + NAD+ <=> Uracil + NADH + H+ (R00977, EC 1.3.1.1). Catalysed by dihydropyrimidine dehydrogenase (NAD+) subunit PreT: Bmul_5350; dihydropyrimidine dehydrogenase (NAD+) subunit PreA: Bmul_5351.
2. 5,6-Dihydrouracil <=> 3-Ureidopropionate. 5,6-Dihydrouracil + H2O <=> 3-Ureidopropionate (R02269, EC 3.5.2.2). Catalysed by dihydropyrimidinase: Bmul_5353.
3. 3-Ureidopropionate <=> beta-Alanine. 3-Ureidopropionate + H2O <=> beta-Alanine + CO2 + Ammonia (R00905, EC 3.5.1.6). Catalysed by beta-ureidopropionase / N-carbamoyl-L-amino-acid hydrolase: Bmul_2063, Bmul_3964, Bmul_4490, Bmul_5235, Bmul_5349.
4. New starting compound: Thymine <=> (R)-5,6-Dihydrothymine. (R)-5,6-Dihydrothymine + NAD+ <=> Thymine + NADH + H+ (R11026, EC 1.3.1.1). Catalysed by dihydropyrimidine dehydrogenase (NAD+) subunit PreT: Bmul_5350; dihydropyrimidine dehydrogenase (NAD+) subunit PreA: Bmul_5351.
5. (R)-5,6-Dihydrothymine <=> (R)-3-Ureidoisobutyrate. (R)-5,6-Dihydrothymine + H2O <=> (R)-3-Ureidoisobutyrate (R03055, EC 3.5.2.2). Catalysed by dihydropyrimidinase: Bmul_5353.
6. (R)-3-Ureidoisobutyrate <=> (R)-3-Amino-2-methylpropanoate. (R)-3-Ureidoisobutyrate + H2O <=> (R)-3-Amino-2-methylpropanoate + CO2 + Ammonia (R04666, EC 3.5.1.6). Catalysed by beta-ureidopropionase / N-carbamoyl-L-amino-acid hydrolase: Bmul_2063, Bmul_3964, Bmul_4490, Bmul_5235, Bmul_5349.

## Glyoxylate cycle (module M00012, complete in this genome)
1. Acetyl-CoA + Oxaloacetate <=> Citrate. Reaction R00351 (Bmul_0761, Bmul_4643, Bmul_3288), as in step 1 of module M00009.
2. Citrate <=> cis-Aconitate. Reaction R01325 (Bmul_4655, Bmul_5149), as in step 2 of module M00009.
3. cis-Aconitate <=> Isocitrate. Reaction R01900 (Bmul_4655, Bmul_5149), as in step 2 of module M00009.
4. Isocitrate <=> Glyoxylate. Isocitrate <=> Succinate + Glyoxylate (R00479, EC 4.1.3.1). Catalysed by isocitrate/methylisocitrate lyase: Bmul_1229.
5. Acetyl-CoA + Glyoxylate <=> (S)-Malate. (S)-Malate + CoA <=> Acetyl-CoA + H2O + Glyoxylate (R00472, EC 2.3.3.9). Catalysed by malate synthase: Bmul_1225, Bmul_3189.
6. (S)-Malate <=> Oxaloacetate. Reaction R00342 (Bmul_4651), as in step 10 of module M00009.

## Threonine biosynthesis, aspartate => homoserine => threonine (module M00018, complete in this genome)
1. L-Aspartate <=> 4-Phospho-L-aspartate. Reaction R00480 (Bmul_1207), as in step 1 of module M00016.
2. 4-Phospho-L-aspartate <=> L-Aspartate 4-semialdehyde. Reaction R02291 (Bmul_4626), as in step 2 of module M00016.
3. L-Aspartate 4-semialdehyde <=> L-Homoserine. L-Homoserine + NAD+ <=> L-Aspartate 4-semialdehyde + NADH + H+ (R01773, EC 1.1.1.3). Catalysed by homoserine dehydrogenase: Bmul_1419. Alternatively: L-Homoserine + NADP+ <=> L-Aspartate 4-semialdehyde + NADPH + H+ (R01775, EC 1.1.1.3). Catalysed by homoserine dehydrogenase: Bmul_1419.
4. L-Homoserine <=> O-Phospho-L-homoserine. ATP + L-Homoserine <=> ADP + O-Phospho-L-homoserine (R01771, EC 2.7.1.39). Catalysed by homoserine kinase type II: Bmul_4878.
5. O-Phospho-L-homoserine <=> L-Threonine. O-Phospho-L-homoserine + H2O <=> L-Threonine + Orthophosphate (R01466, EC 4.2.3.1). Catalysed by threonine synthase: Bmul_1420.

## Purine degradation, xanthine => urea (module M00546, complete in this genome)
1. Xanthine <=> Urate. Xanthine + NAD+ + H2O <=> Urate + NADH + H+ (R02103, EC 1.17.1.4). Catalysed by xanthine dehydrogenase YagR molybdenum-binding subunit: Bmul_2947; xanthine dehydrogenase YagS FAD-binding subunit: Bmul_2948; xanthine dehydrogenase small subunit: Bmul_2552; xanthine dehydrogenase large subunit: Bmul_2551; xanthine dehydrogenase YagT iron-sulfur-binding subunit: Bmul_2949, Bmul_4200.
2. Urate <=> 5-Hydroxyisourate. Urate + NADH + H+ + Oxygen <=> 5-Hydroxyisourate + NAD+ + H2O (R09514, EC 1.14.13.113). Catalysed by FAD-dependent urate hydroxylase: Bmul_5104.
3. 5-Hydroxyisourate <=> 5-Hydroxy-2-oxo-4-ureido-2,5-dihydro-1H-imidazole-5-carboxylate. 5-Hydroxyisourate + H2O <=> 5-Hydroxy-2-oxo-4-ureido-2,5-dihydro-1H-imidazole-5-carboxylate (R06601, EC 3.5.2.17). Catalysed by 5-hydroxyisourate hydrolase: Bmul_1312.
4. 5-Hydroxy-2-oxo-4-ureido-2,5-dihydro-1H-imidazole-5-carboxylate <=> (S)-Allantoin. 5-Hydroxy-2-oxo-4-ureido-2,5-dihydro-1H-imidazole-5-carboxylate <=> (S)-Allantoin + CO2 (R06604, EC 4.1.1.97). Catalysed by 2-oxo-4-hydroxy-4-carboxy-5-ureidoimidazoline decarboxylase: Bmul_1308.
5. (S)-Allantoin <=> Allantoate. (S)-Allantoin + H2O <=> Allantoate (R02425, EC 3.5.2.5). Catalysed by allantoinase: Bmul_1307.
6. Allantoate <=> Urea. Allantoate + H2O <=> (S)-Ureidoglycolate + Urea (R02422, EC 3.5.3.4). Catalysed by allantoicase: Bmul_1309, Bmul_2739.

## Nicotinate degradation, nicotinate => fumarate (module M00622, complete in this genome)
1. Nicotinate <=> 6-Hydroxynicotinate. Nicotinate + H2O + 2 Ferricytochrome <=> 6-Hydroxynicotinate + 2 Ferrocytochrome + 2 H+ (R09473, EC 1.17.2.1). Catalysed by nicotinate dehydrogenase subunit A: Bmul_4546; nicotinate dehydrogenase subunit B: Bmul_4545, Bmul_4552.
2. 6-Hydroxynicotinate <=> 2,5-Dihydroxypyridine. 6-Hydroxynicotinate + NADH + Oxygen + H+ <=> 2,5-Dihydroxypyridine + NAD+ + CO2 + H2O (R08764, EC 1.14.13.114). Catalysed by 6-hydroxynicotinate 3-monooxygenase: Bmul_4547.
3. 2,5-Dihydroxypyridine <=> N-Formylmaleamic acid. 2,5-Dihydroxypyridine + Oxygen <=> N-Formylmaleamic acid (R09125, EC 1.13.11.9). Catalysed by 2,5-dihydroxypyridine 5,6-dioxygenase: Bmul_4550.
4. N-Formylmaleamic acid <=> Maleamate. N-Formylmaleamic acid + H2O <=> Maleamate + Formate (R09126, EC 3.5.1.106). Catalysed by N-formylmaleamate deformylase: Bmul_4549.
5. Maleamate <=> Maleic acid. Maleic acid + Ammonia <=> Maleamate + H2O (R03540, EC 3.5.1.107). Catalysed by maleamate amidohydrolase: Bmul_4551.
6. Maleic acid <=> Fumarate (R01087, EC 5.2.1.1). Catalysed by maleate isomerase: Bmul_4548.

## Pyrimidine deoxyribonucleotide biosynthesis, UDP => dTTP (module M00938, complete in this genome)
1. UDP <=> dUDP. Reaction R02018 (Bmul_2789, Bmul_5876, Bmul_2788), as in step 7 of module M00053.
2. dUDP <=> dUTP. Reaction R02331 (Bmul_1460), as in step 8 of module M00053.
3. dUTP <=> dUMP. dUTP + H2O <=> dUMP + Diphosphate (R02100, EC 3.6.1.23). Catalysed by dUTP diphosphatase: Bmul_0780.
4. dUMP <=> dTMP. dUMP + 5,10-Methylenetetrahydrofolate <=> Dihydrofolate + dTMP (R02101, EC 2.1.1.45). Catalysed by thymidylate synthase: Bmul_2218.
5. dTMP <=> dTDP. ATP + dTMP <=> ADP + dTDP (R02094, EC 2.7.4.9). Catalysed by dTMP kinase: Bmul_1381.
6. dTDP <=> dTTP. ATP + dTDP <=> ADP + dTTP (R02093, EC 2.7.4.6). Catalysed by nucleoside-diphosphate kinase: Bmul_1460.

## Adenine ribonucleotide degradation, AMP => Urate (module M00958, complete in this genome)
1. AMP <=> IMP. Reaction R00181. No gene is listed for this step.
2. IMP <=> Inosine. IMP + H2O <=> Inosine + Orthophosphate (R01126, EC 3.1.3.5). Catalysed by 5'/3'-nucleotidase: Bmul_1450, Bmul_5232.
3. From the substrate of step 1: AMP <=> Adenosine. AMP + H2O <=> Adenosine + Orthophosphate (R00183, EC 3.1.3.5). Catalysed by 5'/3'-nucleotidase: Bmul_1450, Bmul_5232.
4. Adenosine <=> Inosine. Adenosine + H2O <=> Inosine + Ammonia (R01560, EC 3.5.4.4). Catalysed by purine-nucleoside/S-methyl-5'-thioadenosine phosphorylase / adenosine deaminase: Bmul_1482.
5. Inosine <=> Hypoxanthine. Inosine + Orthophosphate <=> Hypoxanthine + alpha-D-Ribose 1-phosphate (R01863, EC 2.4.2.1). Catalysed by purine-nucleoside/S-methyl-5'-thioadenosine phosphorylase / adenosine deaminase: Bmul_1482; purine/pyrimidine-nucleoside phosphorylase: Bmul_4104.
6. Hypoxanthine <=> Xanthine. Hypoxanthine + NAD+ + H2O <=> Xanthine + NADH + H+ (R01768, EC 1.17.1.4). Catalysed by xanthine dehydrogenase YagR molybdenum-binding subunit: Bmul_2947; xanthine dehydrogenase YagS FAD-binding subunit: Bmul_2948; xanthine dehydrogenase small subunit: Bmul_2552; xanthine dehydrogenase large subunit: Bmul_2551; xanthine dehydrogenase YagT iron-sulfur-binding subunit: Bmul_2949, Bmul_4200.
7. Xanthine <=> Urate. Reaction R02103 (Bmul_2947, Bmul_2948, Bmul_2552, Bmul_2551, Bmul_2949, Bmul_4200), as in step 1 of module M00546.

## Guanine ribonucleotide biosynthesis, IMP => GDP,GTP (module M00050, complete in this genome)
1. IMP <=> Xanthosine 5'-phosphate. IMP + NAD+ + H2O <=> Xanthosine 5'-phosphate + NADH + H+ (R01130, EC 1.1.1.205). Catalysed by IMP dehydrogenase: Bmul_1285.
2. Xanthosine 5'-phosphate <=> GMP. ATP + Xanthosine 5'-phosphate + Ammonia <=> AMP + Diphosphate + GMP (R01230, EC 6.3.5.2). Catalysed by GMP synthase (glutamine-hydrolysing): Bmul_0071, Bmul_1287. Alternatively: ATP + Xanthosine 5'-phosphate + L-Glutamine + H2O <=> AMP + Diphosphate + GMP + L-Glutamate (R01231, EC 6.3.5.2). Catalysed by GMP synthase (glutamine-hydrolysing): Bmul_0071, Bmul_1287.
3. GMP <=> GDP. ATP + GMP <=> ADP + GDP (R00332, EC 2.7.4.8). Catalysed by guanylate kinase: Bmul_2401.
4. GDP <=> GTP. ATP + GDP <=> ADP + GTP (R00330, EC 2.7.4.6). Catalysed by nucleoside-diphosphate kinase: Bmul_1460.

## Pyrimidine ribonucleotide biosynthesis, UMP => UDP/UTP,CDP/CTP (module M00052, complete in this genome)
1. UMP <=> UDP. ATP + UMP <=> ADP + UDP (R00158, EC 2.7.4.22). Catalysed by uridylate kinase: Bmul_1259.
2. UDP <=> UTP. ATP + UDP <=> ADP + UTP (R00156, EC 2.7.4.6). Catalysed by nucleoside-diphosphate kinase: Bmul_1460.
3. UTP <=> CTP. ATP + UTP + Ammonia <=> ADP + Orthophosphate + CTP (R00571, EC 6.3.4.2). Catalysed by CTP synthase: Bmul_1161. Alternatively: ATP + UTP + L-Glutamine + H2O <=> ADP + Orthophosphate + CTP + L-Glutamate (R00573, EC 6.3.4.2). Catalysed by CTP synthase: Bmul_1161.
4. CTP <=> CDP. ATP + CDP <=> ADP + CTP (R00570, EC 2.7.4.6). Catalysed by nucleoside-diphosphate kinase: Bmul_1460.

## ADP-LDmanHep biosynthesis, sedoheptulose-7P => ADP-LDmanHep (module M00064, complete in this genome)
1. Sedoheptulose 7-phosphate <=> D-glycero-beta-D-manno-Heptose 7-phosphate (R05645, EC 5.3.1.28). Catalysed by D-sedoheptulose 7-phosphate isomerase: Bmul_0198.
2. D-glycero-beta-D-manno-Heptose 7-phosphate <=> D-glycero-beta-D-manno-Heptose 1,7-bisphosphate. ATP + D-glycero-beta-D-manno-Heptose 7-phosphate <=> ADP + D-glycero-beta-D-manno-Heptose 1,7-bisphosphate (R05646, EC 2.7.1.167). Catalysed by D-glycero-beta-D-manno-heptose-7-phosphate kinase: Bmul_2252.
3. D-glycero-beta-D-manno-Heptose 1,7-bisphosphate <=> D-glycero-beta-D-manno-Heptose 1-phosphate. D-glycero-beta-D-manno-Heptose 1,7-bisphosphate + H2O <=> D-glycero-beta-D-manno-Heptose 1-phosphate + Orthophosphate (R05647, EC 3.1.3.82). Catalysed by D-glycero-D-manno-heptose 1,7-bisphosphate phosphatase: Bmul_0596, Bmul_5440.
4. D-glycero-beta-D-manno-Heptose 1-phosphate <=> ADP-D-glycero-beta-D-manno-heptose. ATP + D-glycero-beta-D-manno-Heptose 1-phosphate <=> Diphosphate + ADP-D-glycero-beta-D-manno-heptose (R05644, EC 2.7.7.70). Catalysed by D-glycero-beta-D-manno-heptose 1-phosphate adenylyltransferase: Bmul_0397.
5. ADP-D-glycero-beta-D-manno-heptose <=> ADP-L-glycero-beta-D-manno-heptose (R05176, EC 5.1.3.20). Catalysed by ADP-L-glycero-D-manno-heptose 6-epimerase: Bmul_2251.

## Tyrosine degradation, tyrosine => homogentisate (module M00044, complete in this genome)
1. L-Tyrosine <=> 3-(4-Hydroxyphenyl)pyruvate. L-Tyrosine + 2-Oxoglutarate <=> 3-(4-Hydroxyphenyl)pyruvate + L-Glutamate (R00734, EC 2.6.1.57, 2.6.1.9). Catalysed by histidinol-phosphate aminotransferase: Bmul_0329, Bmul_0510; aromatic-amino-acid transaminase: Bmul_1066, Bmul_4268.
2. 3-(4-Hydroxyphenyl)pyruvate <=> Homogentisate. 3-(4-Hydroxyphenyl)pyruvate + Oxygen <=> Homogentisate + CO2 (R02521, EC 1.13.11.27). Catalysed by 4-hydroxyphenylpyruvate dioxygenase: Bmul_0223, Bmul_4226.
3. Homogentisate <=> 4-Maleylacetoacetate. Homogentisate + Oxygen <=> 4-Maleylacetoacetate (R02519, EC 1.13.11.5). Catalysed by homogentisate 1,2-dioxygenase: Bmul_2563.
4. 4-Maleylacetoacetate <=> 4-Fumarylacetoacetate (R03181, EC 5.2.1.2). Catalysed by maleylacetoacetate isomerase: Bmul_0491, Bmul_4440.
5. 4-Fumarylacetoacetate <=> Acetoacetate + Fumarate. Acetoacetate + Fumarate <=> 4-Fumarylacetoacetate + H2O (R01364, EC 3.7.1.2). Catalysed by fumarylacetoacetase: Bmul_2562; fumarylacetoacetate (FAA) hydrolase: Bmul_0392.

## Histidine degradation, histidine => N-formiminoglutamate => glutamate (module M00045, complete in this genome)
1. L-Histidine <=> Urocanate. L-Histidine <=> Urocanate + Ammonia (R01168, EC 4.3.1.3). Catalysed by histidine ammonia-lyase: Bmul_1098.
2. Urocanate <=> 4-Imidazolone-5-propanoate. 4-Imidazolone-5-propanoate <=> Urocanate + H2O (R02914, EC 4.2.1.49). Catalysed by urocanate hydratase: Bmul_1100.
3. 4-Imidazolone-5-propanoate <=> N-Formimino-L-glutamate. 4-Imidazolone-5-propanoate + H2O <=> N-Formimino-L-glutamate (R02288, EC 3.5.2.7). Catalysed by imidazolonepropionase: Bmul_1102.
4. N-Formimino-L-glutamate <=> N-Formyl-L-glutamate. N-Formimino-L-glutamate + H2O <=> N-Formyl-L-glutamate + Ammonia (R02286, EC 3.5.3.13). Catalysed by formimidoylglutamate deiminase: Bmul_1103.
5. N-Formyl-L-glutamate <=> L-Glutamate. N-Formyl-L-glutamate + H2O <=> Formate + L-Glutamate (R00525, EC 3.5.1.68). Catalysed by N-formylglutamate deformylase: Bmul_1104.

## Pantothenate biosynthesis, valine/L-aspartate => pantothenate (module M00119, complete in this genome)
1. L-Valine <=> 3-Methyl-2-oxobutanoic acid. Reaction R01214 (Bmul_0667), as in step 5 of module M00019.
2. 3-Methyl-2-oxobutanoic acid <=> 2-Dehydropantoate. 5,10-Methylenetetrahydrofolate + 3-Methyl-2-oxobutanoic acid + H2O <=> Tetrahydrofolate + 2-Dehydropantoate (R01226, EC 2.1.2.11). Catalysed by 3-methyl-2-oxobutanoate hydroxymethyltransferase: Bmul_2630.
3. 2-Dehydropantoate <=> (R)-Pantoate. (R)-Pantoate + NADP+ <=> 2-Dehydropantoate + NADPH + H+ (R02472, EC 1.1.1.169). Catalysed by 2-dehydropantoate 2-reductase: Bmul_0716, Bmul_1345, Bmul_1688, Bmul_3781, Bmul_6083, Bmul_6131.
4. New starting compound: L-Aspartate <=> beta-Alanine. L-Aspartate <=> beta-Alanine + CO2 (R00489, EC 4.1.1.11). Catalysed by aspartate 1-decarboxylase: Bmul_0851.
5. (R)-Pantoate + beta-Alanine <=> Pantothenate. ATP + (R)-Pantoate + beta-Alanine <=> AMP + Diphosphate + Pantothenate (R02473, EC 6.3.2.1). Catalysed by pantoate--beta-alanine ligase: Bmul_0852.

## Coenzyme A biosynthesis, pantothenate => CoA (module M00120, complete in this genome)
1. Pantothenate <=> D-4'-Phosphopantothenate. ATP + Pantothenate <=> ADP + D-4'-Phosphopantothenate (R03018, EC 2.7.1.33). Catalysed by type III pantothenate kinase: Bmul_0399.
2. D-4'-Phosphopantothenate <=> (R)-4'-Phosphopantothenoyl-L-cysteine. CTP + D-4'-Phosphopantothenate + L-Cysteine <=> CMP + Diphosphate + (R)-4'-Phosphopantothenoyl-L-cysteine (R04231, EC 6.3.2.5). Catalysed by phosphopantothenoylcysteine decarboxylase / phosphopantothenate---cysteine ligase: Bmul_0781.
3. (R)-4'-Phosphopantothenoyl-L-cysteine <=> Pantetheine 4'-phosphate. (R)-4'-Phosphopantothenoyl-L-cysteine <=> Pantetheine 4'-phosphate + CO2 (R03269, EC 4.1.1.36). Catalysed by phosphopantothenoylcysteine decarboxylase / phosphopantothenate---cysteine ligase: Bmul_0781.
4. Pantetheine 4'-phosphate <=> Dephospho-CoA. ATP + Pantetheine 4'-phosphate <=> Diphosphate + Dephospho-CoA (R03035, EC 2.7.7.3). Catalysed by pantetheine-phosphate adenylyltransferase: Bmul_0494.
5. Dephospho-CoA <=> CoA. ATP + Dephospho-CoA <=> ADP + CoA (R00130, EC 2.7.1.24). Catalysed by dephospho-CoA kinase: Bmul_2821.

## Biotin biosynthesis, pimeloyl-ACP/CoA => biotin (module M00123, complete in this genome)
1. Pimeloyl-[acyl-carrier protein] <=> 8-Amino-7-oxononanoate. Pimeloyl-[acyl-carrier protein] + L-Alanine <=> 8-Amino-7-oxononanoate + Acyl-carrier protein + CO2 (R10124, EC 2.3.1.47). Catalysed by 8-amino-7-oxononanoate synthase: Bmul_0373, Bmul_2601.
2. New starting compound: Pimeloyl-CoA <=> 8-Amino-7-oxononanoate. Pimeloyl-CoA + L-Alanine <=> 8-Amino-7-oxononanoate + CoA + CO2 (R03210, EC 2.3.1.47). Catalysed by 8-amino-7-oxononanoate synthase: Bmul_0373, Bmul_2601.
3. 8-Amino-7-oxononanoate <=> 7,8-Diaminononanoate. S-Adenosyl-L-methionine + 8-Amino-7-oxononanoate <=> S-Adenosyl-4-methylthio-2-oxobutanoate + 7,8-Diaminononanoate (R03231, EC 2.6.1.62). Catalysed by adenosylmethionine---8-amino-7-oxononanoate aminotransferase: Bmul_0374.
4. 7,8-Diaminononanoate <=> Dethiobiotin. ATP + 7,8-Diaminononanoate + CO2 <=> ADP + Orthophosphate + Dethiobiotin (R03182, EC 6.3.3.3). Catalysed by dethiobiotin synthetase: Bmul_0372.
5. Dethiobiotin <=> Biotin. Dethiobiotin + Sulfur donor + 2 S-Adenosyl-L-methionine + 2 e- + 2 H+ <=> Biotin + 2 L-Methionine + 2 5'-Deoxyadenosine (R01078, EC 2.8.1.6). Catalysed by biotin synthase: Bmul_0371.

## Homoprotocatechuate degradation, homoprotocatechuate => 2-oxohept-3-enedioate (module M00533, complete in this genome)
1. 3,4-Dihydroxyphenylacetate <=> 2-Hydroxy-5-carboxymethylmuconate semialdehyde. 3,4-Dihydroxyphenylacetate + Oxygen <=> 2-Hydroxy-5-carboxymethylmuconate semialdehyde (R03303, EC 1.13.11.15). Catalysed by 3,4-dihydroxyphenylacetate 2,3-dioxygenase: Bmul_4371.
2. 2-Hydroxy-5-carboxymethylmuconate semialdehyde <=> 5-Carboxymethyl-2-hydroxymuconate. 2-Hydroxy-5-carboxymethylmuconate semialdehyde + NAD+ + H2O <=> 5-Carboxymethyl-2-hydroxymuconate + NADH + H+ (R04418, EC 1.2.1.60). Catalysed by 5-carboxymethyl-2-hydroxymuconic-semialdehyde dehydrogenase: Bmul_4372.
3. 5-Carboxymethyl-2-hydroxymuconate <=> 5-Carboxy-2-oxohept-3-enedioate (R04379, EC 5.3.3.10). Catalysed by 5-carboxymethyl-2-hydroxymuconate isomerase: Bmul_4370.
